Pathway: Monobactam biosynthesis - Chlamydia trachomatis RC-J/966
KEGG pathway ctmj00261
Organism: Chlamydia trachomatis RC-J/966 (Prokaryotes > Bacteria > Chlamydiota > Chlamydia)
Derived from the reference map by orthology, which does not show that the pathway is active here.
Class: Metabolism > Biosynthesis of other secondary metabolites

Monobactams are beta-lactam antibiotics containing a monocyclic beta-lactam nucleus, which is structurally different from penicillin and cephalosporin core structures with another fused ring. This diagram shows biosynthesis of nocardicin A, a naturally occurring monobactam, via the pentapeptide formed by condensation of L-4-hydroxyphenylglycine (L-pHPG), L-arginine and L-serine. Other naturally occurring monobactams are also shown but the biosynthetic pathway is not yet fully characterized. Sulfazecin and other 3-aminomonobactamic acid derivatives are derived from serine or threonine, and tabtoxinine-beta-lactam is a phytotoxin. Aztreonam, a synthetic monobactam originally isolated as SQ 26,180 from Chromobacterium violaceum, is the first clinically used monobactam.

Reactions:
* L-Aspartate => 4-Phospho-L-aspartate. ATP + L-Aspartate <=> ADP + 4-Phospho-L-aspartate (R00480, EC 2.7.2.4). Catalysed by aspartate kinase: CTRC966_01895.
* Pyruvate + L-Aspartate 4-semialdehyde => (2S,4S)-4-Hydroxy-2,3,4,5-tetrahydrodipicolinate. L-Aspartate 4-semialdehyde + Pyruvate <=> (2S,4S)-4-Hydroxy-2,3,4,5-tetrahydrodipicolinate + H2O (R10147, EC 4.3.3.7). Catalysed by 4-hydroxy-tetrahydrodipicolinate synthase: CTRC966_01890.
* (2S,4S)-4-Hydroxy-2,3,4,5-tetrahydrodipicolinate => 2,3,4,5-Tetrahydrodipicolinate. 2,3,4,5-Tetrahydrodipicolinate + NAD+ + H2O <=> (2S,4S)-4-Hydroxy-2,3,4,5-tetrahydrodipicolinate + NADH + H+ (R04198, EC 1.17.1.8). Catalysed by 4-hydroxy-tetrahydrodipicolinate reductase: CTRC966_01905.
* (2S,4S)-4-Hydroxy-2,3,4,5-tetrahydrodipicolinate => 2,3,4,5-Tetrahydrodipicolinate. 2,3,4,5-Tetrahydrodipicolinate + NADP+ + H2O <=> (2S,4S)-4-Hydroxy-2,3,4,5-tetrahydrodipicolinate + NADPH + H+ (R04199, EC 1.17.1.8). Catalysed by 4-hydroxy-tetrahydrodipicolinate reductase: CTRC966_01905.

Other genes on the map:
* CTRC966_01900: aspartate-semialdehyde dehydrogenase [K00133; EC 1.2.1.11]

Compounds on the reference map, across all species:
S-Adenosyl-L-methionine; Pyruvate; L-Aspartate; Sulfate; L-Arginine; L-Serine; L-Tyrosine; L-Threonine; Adenylyl sulfate; L-Aspartate 4-semialdehyde; Isonocardicin A; 3-(4-Hydroxyphenyl)pyruvate; Nocardicin E; Nocardicin A; 4-Phospho-L-aspartate; (S)-4-Hydroxymandelate; 4-Hydroxyphenylglyoxylate; 2,3,4,5-Tetrahydrodipicolinate; N-Acetyl-L-2-amino-6-oxopimelate; L-4-Hydroxyphenylglycine; SQ 26180; Nocardicin C; Isonocardicin C; Nocardicin G; (2S,4S)-4-Hydroxy-2,3,4,5-tetrahydrodipicolinate; C20911; C20912; C20913; C20914; C20915; C20916; Tabtoxin; Tabtoxinine-beta-lactam; Isotabtoxin; Tabtoxinine-delta-lactam; N1-Acetyl-tabtoxinine-beta-lactam; Sulfazecin; MM 42842; 3alpha-Hydroxy-3-aminoacylmonobactamic acid

Related pathways:
* Alanine, aspartate and glutamate metabolism; Glycine, serine and threonine metabolism; Lysine biosynthesis; Phenylalanine, tyrosine and tryptophan biosynthesis
